148942.549 (emmamglass/PATHGENN): Selenocompound metabolism
Organism: Streptococcus equi subsp. equi
5 reactions and 13 genes.
The model file names no subsystems; reactions are grouped by the subsystem or pathway that their identifiers have in BiGG, VMH, KEGG or MetaCyc, so a group may be only a fragment of its pathway.
The model names genes by KEGG entries, such as gur:Gura_3828. These are probably homologs, not this organism's own genes.

1. ATP:selenate adenylyltransferase, EC 2.7.7.4
   Selenate + ATP <-> PPi + Adenylylselenate  (cytosol)
   Genes: gur:Gura_3828 or dvn:HQ394_03370 or rpe:RPE_1761 or fer:FNB15_04195 or bvl:BF3285c1_0489

2. Selenocystathionine L-homocysteine-lyase (deaminating), EC 4.4.1.8
   Selenocystathionine + H2O <-> NH3 + Pyruvate + Selenohomocysteine  (cytosol)
   Genes: tta:Theth_1508

3. 5-methyltetrahydropteroyltri-L-glutamate:L-selenohomocysteine Se-methyltransferase, EC 2.1.1.13, 2.1.1.14
   5-Methyltetrahydropteroyltri-L-glutamate + Selenohomocysteine <-> Tetrahydropteroyltri-L-glutamate + Selenomethionine  (cytosol)
   Genes: daa:AKL17_2636

4. Hydrogen selenide:NADP+ oxidoreductase, EC 1.8.1.-, 1.8.1.9
   Selenite + 3 NADPH + 4 H+ <-> Selenide + 3 H2O + 3 NADP  (cytosol)
   Genes: bprc:D521_1445 or taci:TDSAC_0959 or sezo:SeseC_02113 or tfa:BW733_11380 or eao:BD94_2274 or bprs:CK3_07190

5. methaneselenol:NADP+ oxidoreductase, EC 1.8.1.9
   Methylselenic acid + 2 NADPH + 3 H+ <-> Methaneselenol + 2 H2O + 2 NADP  (cytosol)
   Genes: bprc:D521_1445 or taci:TDSAC_0959 or sezo:SeseC_02113 or tfa:BW733_11380 or eao:BD94_2274 or bprs:CK3_07190